Methane metabolism in Psychromonas sp. CNPT3
Subsystem of Path2Models BMID000000142627, a genome-scale metabolic model of Psychromonas sp. CNPT3. It holds 23 reactions and 35 genes.
The model assigns no subsystems; reactions are grouped by the KEGG pathway of their KEGG reaction, so a group may be only a fragment of its pathway. Arrows are two-way because the pipeline did not curate directions.

reaction | equation | compartment | EC | gene rule | PMID
D-fructose-1,6-bisphosphate D-glyceraldehyde-3-phosphate-lyase (glycerone-phosphate-forming) | D-fructofuranose 1,6-bisphosphate(4-) ⇌ D-glyceraldehyde 3-phosphate + glycerone phosphate | intracellular | 4.1.2.13 | PCNPT3_07800 or PCNPT3_11065 | -
ATP:glycerone phosphotransferase | H(+) + ADP + glycerone phosphate ⇌ ATP + glycerone | intracellular | 2.7.1.29 | PCNPT3_12315 or PCNPT3_12330 or PCNPT3_12335 | -
ATP:D-fructose-6-phosphate 1-phosphotransferase | H(+) + D-fructofuranose 1,6-bisphosphate(4-) + ADP ⇌ ATP + beta-D-fructofuranose 6-phosphate(2-) | intracellular | 2.7.1.11 | PCNPT3_04210 or PCNPT3_00725 or PCNPT3_12900 | -
D-Fructose-1,6-bisphosphate 1-phosphohydrolase | H2O + D-fructofuranose 1,6-bisphosphate(4-) ⇌ beta-D-fructofuranose 6-phosphate(2-) + phosphate | intracellular | 3.1.3.11 | PCNPT3_00725 or PCNPT3_12900 or PCNPT3_04210 | -
3-Phosphoserine:2-oxoglutarate aminotransferase | 2-oxoglutarate + O-phospho-L-serine ⇌ 3-phospho-hydroxypyruvate + L-glutamate | intracellular | 2.6.1.52 | PCNPT3_03335 | -
3-Phospho-D-glycerate:NAD+ 2-oxidoreductase | H(+) + NADH(2-) + 3-phospho-hydroxypyruvate ⇌ 3-phospho-D-glycerate + NAD(+) | intracellular | 1.1.1.95 | PCNPT3_10775 | -
2-Phospho-D-glycerate 2,3-phosphomutase | 3-phospho-D-glycerate ⇌ 2-phospho-D-glycerate | intracellular | 5.4.2.1, 5.4.2.4 | PCNPT3_07805 or PCNPT3_11475 | -
2-phospho-D-glycerate hydro-lyase (phosphoenolpyruvate-forming) | H2O + phosphoenolpyruvate ⇌ 2-phospho-D-glycerate | intracellular | 4.2.1.11 | PCNPT3_10100 | -
(S)-malate:NAD+ oxidoreductase | H(+) + NADH(2-) + oxaloacetate ⇌ NAD(+) + (S)-malate | intracellular | 1.1.1.299, 1.1.1.37, 1.1.1.38 | PCNPT3_02470 | -
Formate:NAD+ oxidoreductase | formate + NAD(+) ⇌ NADH(2-) + CO(2) | intracellular | 1.2.1.2 | PCNPT3_12220 or PCNPT3_12225 | -
phosphate:oxaloacetate carboxy-lyase (adding phosphate;phosphoenolpyruvate-forming) | H(+) + oxaloacetate + phosphate ⇌ CO(2) + H2O + phosphoenolpyruvate | intracellular | 4.1.1.31 | PCNPT3_01670 or PCNPT3_00780 | -
pyruvate:ferredoxin 2-oxidoreductase (CoA-acetylating) | H(+) + CO(2) + reduced ferredoxin + acetyl-CoA(4-) ⇌ CoA + oxidized ferredoxin + pyruvate | intracellular | 1.2.7.-, 1.2.7.1 | PCNPT3_01445 or PCNPT3_01985 or PCNPT3_03205 or PCNPT3_03210 or PCNPT3_03215 | -
ATP:pyruvate,water phosphotransferase | H2O + pyruvate + ATP ⇌ 2 H(+) + AMP + phosphoenolpyruvate + phosphate | intracellular | 2.7.9.2 | PCNPT3_07755 or PCNPT3_00520 or PCNPT3_05300 or PCNPT3_09725 | -
formate:NADP+ oxidoreductase | formate + NADP(+) ⇌ CO(2) + NADPH | intracellular | 1.2.1.2, 1.2.1.43 | PCNPT3_12220 or PCNPT3_12225 | -
S-(hydroxymethyl)glutathione dehydrogenase | H(+) + NADH(2-) + S-formylglutathionate(1-) ⇌ S-(hydroxymethyl)glutathione(1-) + NAD(+) | intracellular | 1.-.-.-, 1.1.1.284 | PCNPT3_03310 | -
S-(hydroxymethyl)glutathione synthase | formaldehyde + glutathione ⇌ S-(hydroxymethyl)glutathione(1-) | intracellular | 4.4.1.22 | PCNPT3_05390 | -
O-phospho-L-serine phosphohydrolase | H2O + O-phospho-L-serine ⇌ L-serine + phosphate | intracellular | 3.1.3.2, 3.1.3.26, 3.1.3.3, 3.1.3.8 | PCNPT3_07150 | -
5,10-Methylenetetrahydrofolate:glycine hydroxymethyltransferase | (6R)-5,10-methylenetetrahydrofolate + H2O + glycine ⇌ L-serine + (6S)-5,6,7,8-tetrahydrofolate | intracellular | 2.1.2.1 | PCNPT3_04415 | -
5,10-methylenetetrahydromethanopterin:glycine hydroxymethyltransferase | H2O + glycine + 5,10-methylenetetrahydromethanopterin(3-) ⇌ L-serine + 5,6,7,8-tetrahydromethanopterin(3-) | intracellular | 2.1.2.-, 2.1.2.1 | PCNPT3_04415 | -
L-Serine:glyoxylate aminotransferase | L-serine + glyoxylate ⇌ glycine + 3-hydroxypyruvate | intracellular | 2.6.1.45 | PCNPT3_04415 | -
acetyl-CoA:phosphate acetyltransferase | CoA + acetyl phosphate(2-) ⇌ acetyl-CoA(4-) + phosphate | intracellular | 2.3.1.8 | PCNPT3_01960 | -
ATP:acetate phosphotransferase | acetyl phosphate(2-) + ADP ⇌ acetate + ATP | intracellular | 2.7.2.1, 2.7.2.15 | PCNPT3_01965 or PCNPT3_04990 | -
S-Formylglutathione hydrolase | H2O + S-formylglutathionate(1-) ⇌ H(+) + formate + glutathione | intracellular | 3.1.2.12 | PCNPT3_03305 | -

Genes: PCNPT3_07800, PCNPT3_11065, PCNPT3_10100, PCNPT3_07805, PCNPT3_11475, PCNPT3_04210, PCNPT3_00725, PCNPT3_12900, PCNPT3_02470, PCNPT3_10775, PCNPT3_03335, PCNPT3_07150, PCNPT3_04415, PCNPT3_01960, PCNPT3_01965, PCNPT3_04990, PCNPT3_12315, PCNPT3_12330, PCNPT3_12335, PCNPT3_01670, PCNPT3_00780, PCNPT3_07755, PCNPT3_00520, PCNPT3_05300, PCNPT3_09725, PCNPT3_12220, PCNPT3_12225, PCNPT3_03305, PCNPT3_03310, PCNPT3_05390, PCNPT3_01445, PCNPT3_01985, PCNPT3_03205, PCNPT3_03210, PCNPT3_03215